One subsystem of acIB-AMD-6 (joshamilton/Hamilton_acI_2017), a genome-scale metabolic model of an organism or community that the file does not name: 4 reactions and 2 genes.
The model file names no subsystems; reactions are grouped by the subsystem or pathway that their identifiers have in BiGG, VMH, KEGG or MetaCyc, so a group may be only a fragment of its pathway.

1. 5-methyltetrahydrofolate:NADP+ oxidoreductase, EC 1.5.1.20
   5-Methyltetrahydrofolate <=> 5-10-Methylenetetrahydrofolate  (cytosol)
   Genes: acIB-AMD-6_CDS_631

2. 5-methyltetrahydrofolate:NAD+ oxidoreductase, EC 1.5.1.20
   5-Methyltetrahydrofolate <=> 5-10-Methylenetetrahydrofolate  (cytosol)
   Genes: acIB-AMD-6_CDS_631

3. 5,10-methylenetetrahydrofolate:NADP+ oxidoreductase, EC 1.5.1.5
   5-10-Methylenetetrahydrofolate <=> 5-10-Methenyltetrahydrofolate  (cytosol)
   Genes: acIB-AMD-6_CDS_978 and acIB-AMD-6_CDS_978

4. 5,10-Methenyltetrahydrofolate 5-hydrolase(decyclizing), EC 3.5.4.9
   5-10-Methenyltetrahydrofolate <=> 10-Formyltetrahydrofolate  (cytosol)
   Genes: acIB-AMD-6_CDS_978 and acIB-AMD-6_CDS_978

Genes: acIB-AMD-6_CDS_631, acIB-AMD-6_CDS_978

Subsystem: One carbon pool by folate